One subsystem of AGORA2 Enterococcus faecium UAA430, a genome-scale metabolic model of Enterococcus faecium UAA430, version 2.01: 5 reactions and 5 genes.

reaction | equation | compartment | EC | gene rule | PMID
glutamate racemase | D-Glutamate ⇌ L-glutamate | cytosol | 5.1.1.3 | 1158638.3.1467.peg | -
L-Alanine Transaminase | 2-Oxoglutarate + L-alanine ⇌ L-glutamate + Pyruvate | cytosol | 2.6.1.2 | 1158638.3.1580.peg | -
Glutamine Synthetase | ATP + L-glutamate + Ammonium → ADP + L-glutamine + proton + hydrogenphosphate | cytosol | 6.3.1.2 | 1158638.3.704_18.peg | -
glutaminase | L-glutamine + Water → L-glutamate + Ammonium | cytosol | 1.4.1.13, 1.4.7.1, 3.5.1.2, 3.5.1.38, 4.3.3.6, 6.3.4.2, 6.3.5.2, 6.3.5.4, 6.3.5.5 | 1158638.3.1293.peg | -
glutamate dehydrogenase (NADP) | L-glutamate + Water + Nicotinamide adenine dinucleotide phosphate ⇌ 2-Oxoglutarate + proton + Nicotinamide adenine dinucleotide phosphate - reduced + Ammonium | cytosol | 1.4.1.4 | 1158638.3.976_8.peg | -

Subsystem: Glutamate metabolism